One subsystem of Pseudomonas_aeruginosa_W91453_SEED_model (liaochen1988/Source_code_for_Pseudomonas_Metabolomics_Paper), a genome-scale metabolic model of Pseudomonas aeruginosa: 3 reactions and 4 genes.
The model file names no subsystems; reactions are grouped by the subsystem or pathway that their identifiers have in BiGG, VMH, KEGG or MetaCyc, so a group may be only a fragment of its pathway.

1. ATP:D-tagatose-6-phosphate 1-phosphotransferase, EC 2.7.1.11, 2.7.1.144, 2.7.1.56
   ATP + D-Tagatose 6-phosphate <-> ADP + H+ + D-Tagatose 1,6-biphosphate  (cytosol_0)
   Genes: fig|287.6639.peg.1555 and unknown gene

2. UDPglucose 4-epimerase, EC 5.1.3.2
   UDP-glucose <-> UDP-galactose  (cytosol_0)
   Genes: fig|287.6639.peg.935 or fig|287.6639.peg.1963

3. 2 dehydro 3 deoxy D galactonate 6 phosphate D glyceraldehyde 3 phosphate lyase pyruvate forming, EC 4.1.2.21, 4.1.2.55
   2-Dehydro-3-deoxy-D-galactonate 6-phosphate <-> Pyruvate + Glyceraldehyde3-phosphate  (cytosol_0)
   Genes: fig|287.6639.peg.629

Genes: fig|287.6639.peg.1555, fig|287.6639.peg.935, fig|287.6639.peg.1963, fig|287.6639.peg.629

Subsystem: Galactose metabolism